One subsystem of 306537.10 (emmamglass/ProbioticsAndWomensHealth), a genome-scale metabolic model of Corynebacterium jeikeium K411: 15 reactions and 15 genes.
The model file names no subsystems; reactions are grouped by the subsystem or pathway that their identifiers have in BiGG, VMH, KEGG or MetaCyc, so a group may be only a fragment of its pathway.
Gene identifiers with a prefix, such as cjk:jk2030, appear to be sequence matches in KEGG and can belong to other species.

1. Tyrosine Transaminase, EC 2.6.1.1, 2.6.1.5, 2.6.1.57
   L-Tyrosine + 2-Oxoglutarate <=> p-hydroxyphenylpyruvate + L-Glutamate  (cytosol)
   Genes: cjk:jk2030 or cjk:jk0787

2. S-Adenosyl-L-Methione:Demethylmenaquinone Methyltransferase, EC 2.1.1.163
   2dmmq7 + S-Adenosyl-L-methionine <=> S-Adenosyl-homocysteine + H+ + mql7  (cytosol)
   Genes: dku:Desku_2176 or tbw:NCTC13354_01417 or pfu:PF0728 or cjk:jk1865

3. R08774, EC 2.1.1.201
   2-Polyprenyl-6-methoxy-1,4-benzoquinone + S-Adenosyl-L-methionine <=> 2-Polyprenyl-3-methyl-6-methoxy-1,4-benzoquinone + S-Adenosyl-homocysteine + H+  (cytosol)
   Genes: dku:Desku_2176 or tbw:NCTC13354_01417 or pfu:PF0728 or cjk:jk1865

4. S-adenosyl-L-methione:demethylmenaquinol methyltransferase, EC 2.1.1.163
   Demethylmenaquinol + S-Adenosyl-L-methionine <=> S-Adenosyl-homocysteine + H+ + Menaquinol  (cytosol)
   Genes: dku:Desku_2176 or tbw:NCTC13354_01417 or pfu:PF0728 or cjk:jk1865

5. Nadh:Menaquinone Oxidoreductase, EC 1.6.5.2
   mql7 + NADH + H+ <=> Menaquinol + NAD  (cytosol)
   Genes: emg:BBD33_11400

6. rxn03397_c, EC 2.1.1.201
   2-Octaprenyl-6-methoxy-1,4-benzoquinone + S-Adenosyl-L-methionine => 2-Octaprenyl-3-methyl-6-methoxy-1,4-benzoquinone + S-Adenosyl-homocysteine + H+  (cytosol)
   Genes: dku:Desku_2176 or tbw:NCTC13354_01417 or pfu:PF0728 or cjk:jk1865

7. Menf, EC 5.4.4.2, 5.4.99.6
   Chorismate <=> Isochorismate  (cytosol)
   Genes: cjk:jk1285

8. Sephchc Synthase, EC 2.2.1.9
   2-Oxoglutarate + H+ + Isochorismate => 2-Succinyl-5-enolpyruvyl-6-hydroxy-3-cyclohexene-1-carboxylate + CO2  (cytosol)
   Genes: cjk:jk1868

9. (1R,6R)-6-hydroxy-2-succinylcyclohexa-2,4-diene-1-carboxylate hydrolyase (2-succinylbenzoate-forming), EC 4.2.1.113
   SHCHC => Succinylbenzoate + H2O  (cytosol)
   Genes: cjk:jk1869

10. O-Succinylbenzoate:CoA ligase (AMP-forming), EC 6.2.1.26
   Succinylbenzoate + ATP + CoA => Succinylbenzoyl-CoA + PPi + AMP + H+  (cytosol)
   Genes: cjk:jk1876

11. Naphthoate Synthase, EC 4.1.3.36
   Succinylbenzoyl-CoA + H+ <=> H2O + 1,4-Dihydroxy-2-naphthoyl-CoA  (cytosol)
   Genes: cjk:jk1870

12. 1,4-dihydroxy-2-naphthoyl-CoA hydrolase, EC 3.1.2.28
   1,4-Dihydroxy-2-naphthoyl-CoA + H2O => 1-4-Dihydroxy-2-naphthoate + CoA + H+  (cytosol)
   Genes: cjk:jk0913

13. rxn04673, EC 2.5.1.-
   Phytyl diphosphate + 1-4-Dihydroxy-2-naphthoate => Demethylphylloquinone + CO2 + PPi + 2 H+  (cytosol)
   Genes: cjk:jk1877

14. rxn04674, EC 2.1.1.163
   Demethylphylloquinone + S-Adenosyl-L-methionine => Vitamin K1 + S-Adenosyl-homocysteine + H+  (cytosol)
   Genes: dku:Desku_2176 or tbw:NCTC13354_01417 or pfu:PF0728 or cjk:jk1865

15. R08773, EC 1.14.13.-
   2-Polyprenyl-6-methoxyphenol + O2 <=> 2-Polyprenyl-6-methoxy-1,4-benzoquinone + H2O  (cytosol)
   Genes: hne:HNE_3543

Subsystem: Ubiquinone and other terpenoid-quinone biosynthesis